Transport [c, m] in Saccharomyces cerevisiae S288C
Subsystem of Model Exported from COBRA Toolbox (hongzhonglu/yeast_GEM_multi_omics_analysis), a genome-scale metabolic model of Saccharomyces cerevisiae S288C. It holds 116 reactions and 31 genes.

1. 3-hexaprenyl-4,5-dihydroxybenzoate transport
   3-hexaprenyl-4,5-dihydroxybenzoic acid (s_0212) ⇌ 3-hexaprenyl-4,5-dihydroxybenzoic acid (s_0213)  (cytoplasm)

2. ADP/ATP transporter
   ADP (s_0394) + ATP (s_0437) ⇌ ADP (s_0397) + ATP (s_0434)  (cytoplasm)
   Genes: PET9 [YBL030C] or AAC3 [YBR085W] or AAC1 [YMR056C]

3. coenzyme A transport
   CoA (s_0529) → CoA (s_0532)  (cytoplasm)
   Genes: LEU5 [YHR002W]

4. CTP transport
   CMP (s_0528) + CTP (s_0539) + H+ (s_0794) → CMP (s_0526) + CTP (s_0541) + H+ (s_0799)  (cytoplasm)
   Genes: RIM2 [YBR192W]

5. CTP/CMP antiport
   CMP (s_0528) + CTP (s_0539) + 2 H+ (s_0794) → CMP (s_0526) + CTP (s_0541) + 2 H+ (s_0799)  (cytoplasm)
   Genes: RIM2 [YBR192W]

6. D-lactate transport
   (R)-lactate (s_0025) + H+ (s_0794) → (R)-lactate (s_0027) + H+ (s_0799)  (cytoplasm)

7. D-lactate/pyruvate antiport
   (R)-lactate (s_0025) + pyruvate (s_1401) ⇌ (R)-lactate (s_0027) + pyruvate (s_1399)  (cytoplasm)

8. pyruvate transport
   H+ (s_0794) + pyruvate (s_1399) → H+ (s_0799) + pyruvate (s_1401)  (cytoplasm)
   Genes: (MPC1 [YGL080W] and MPC3 [YGR243W]) or (MPC1 [YGL080W] and MPC2 [YHR162W])

9. iron (II) transport
   iron(2+) (s_0924) → iron(2+) (s_0926)  (cytoplasm)
   Genes: MRS3 [YJL133W] or MRS4 [YKR052C]

10. isopentenyl diphosphate transport
   isopentenyl diphosphate (s_0943) ⇌ isopentenyl diphosphate (s_0945)  (cytoplasm)

11. L-glutamate transport
   L-glutamate (s_0991) → L-glutamate (s_0993)  (cytoplasm)
   Genes: AGC1 [YPR021C]

12. malate transport
   (S)-malate (s_0066) + phosphate (s_1326) → (S)-malate (s_0068) + phosphate (s_1322)  (cytoplasm)
   Genes: DIC1 [YLR348C]

13. NAD transport
   NAD (s_1198) → NAD (s_1200)  (cytoplasm)
   Genes: YEA6 [YEL006W] or YIA6 [YIL006W]

14. NAD transport
   dAMP (s_0585) + NAD (s_1198) → dAMP (s_0584) + NAD (s_1200)  (cytoplasm)
   Genes: YIA6 [YIL006W]

15. NAD transport
   AMP (s_0424) + NAD (s_1198) → AMP (s_0423) + NAD (s_1200)  (cytoplasm)
   Genes: YIA6 [YIL006W]

16. NAD transport
   dGMP (s_0616) + NAD (s_1198) → dGMP (s_0615) + NAD (s_1200)  (cytoplasm)
   Genes: YIA6 [YIL006W]

17. ornithine transport
   H+ (s_0794) + ornithine (s_1268) → H+ (s_0799) + ornithine (s_1266)  (cytoplasm)
   Genes: ORT1 [YOR130C]

18. pentaprenyl diphosphate transport
   pentaprenyl diphosphate (s_1311) ⇌ pentaprenyl diphosphate (s_1313)  (cytoplasm)

19. phosphate transport
   H+ (s_0794) + phosphate (s_1322) → H+ (s_0799) + phosphate (s_1326)  (cytoplasm)
   Genes: PIC2 [YER053C] or MIR1 [YJR077C]

20. S-adenosyl-L-methionine transport
   S-adenosyl-L-methionine (s_1416) ⇌ S-adenosyl-L-methionine (s_1419)  (cytoplasm)
   Genes: PET8 [YNL003C]

21. succinate transport
   phosphate (s_1326) + succinate (s_1458) → phosphate (s_1322) + succinate (s_1460)  (cytoplasm)
   Genes: DIC1 [YLR348C]

22. succinate-fumarate transport
   fumarate (s_0727) + succinate (s_1458) → fumarate (s_0725) + succinate (s_1460)  (cytoplasm)
   Genes: SFC1 [YJR095W]

23. UTP transport
   FMN (s_0716) + H+ (s_0794) + UMP (s_1547) + UTP (s_1559) → FMN (s_0714) + H+ (s_0799) + UMP (s_1545) + UTP (s_1560)  (cytoplasm)
   Genes: RIM2 [YBR192W]

24. UTP/UMP antiport
   2 H+ (s_0794) + UMP (s_1547) + UTP (s_1559) → 2 H+ (s_0799) + UMP (s_1545) + UTP (s_1560)  (cytoplasm)
   Genes: RIM2 [YBR192W]

25. 2-dehydro-3-deoxy-D-arabino-heptonate7-phohsphate transport
   7-phospho-2-dehydro-3-deoxy-D-arabino-heptonic acid (s_0349) ⇌ 7-phospho-2-dehydro-3-deoxy-D-arabino-heptonic acid (s_0350)  (cytoplasm)

26. 2-dehydropantoate transport
   2-dehydropantoate (s_0149) ⇌ 2-dehydropantoate (s_0150)  (cytoplasm)

27. 2-isopropylmalate transport
   2-isopropylmalate (s_0162) ⇌ 2-isopropylmalate (s_0164)  (cytoplasm)
   Genes: OAC1 [YKL120W]

28. 2-methyl-1-butanol transport
   2-methylbutanol (s_0169) ⇌ 2-methylbutanol (s_0171)  (cytoplasm)

29. 2-methylbutanal transport
   2-methylbutanal (s_0166) ⇌ 2-methylbutanal (s_0168)  (cytoplasm)

30. 2-methylpropanal transport
   isobutyraldehyde (s_0937) ⇌ isobutyraldehyde (s_0939)  (cytoplasm)

31. 2-oxobutanoate transporter
   2-oxobutanoate (s_0178) ⇌ 2-oxobutanoate (s_0179)  (cytoplasm)
   Genes: AQR1 [YNL065W] or JEN1 [YKL217W]

32. 2-phenylethanol transport
   2-phenylethanol (s_0187) ⇌ 2-phenylethanol (s_0185)  (cytoplasm)

33. 3-carboxy-4-methyl-2-oxopentanoate transport
   (2S)-2-isopropyl-3-oxosuccinate (s_0010) ⇌ (2S)-2-isopropyl-3-oxosuccinate (s_0011)  (cytoplasm)

34. 3-methyl-2-oxopentanoate transport
   (S)-3-methyl-2-oxopentanoate (s_0056) ⇌ (S)-3-methyl-2-oxopentanoate (s_0060)  (cytoplasm)

35. 3-methylbutanal transport
   3-methylbutanal (s_0234) ⇌ 3-methylbutanal (s_0236)  (cytoplasm)
   Note: MetaNetX ID curated (PR #220)

36. 3-octaprenyl-4-hydroxybenzoate transport
   3-hexaprenyl-4-hydroxybenzoic acid (s_0215) ⇌ 3-hexaprenyl-4-hydroxybenzoic acid (s_0216)  (cytoplasm)

37. 4-aminobenzoate transport
   4-aminobenzoate (s_0271) ⇌ 4-aminobenzoate (s_0273)  (cytoplasm)

38. 4-aminobutanal transport
   4-aminobutanal (s_0274) ⇌ 4-aminobutanal (s_0275)  (cytoplasm)

39. 4-aminobutyrate transport
   gamma-aminobutyrate (s_0734) ⇌ gamma-aminobutyrate (s_0738)  (cytoplasm)

40. 4-hydroxy-2-oxoglutarate transport
   4-hydroxy-2-oxoglutarate (s_0282) ⇌ 4-hydroxy-2-oxoglutarate (s_0283)  (cytoplasm)

41. 4-hydroxybenzoate transport
   4-hydroxybenzoate (s_0286) ⇌ 4-hydroxybenzoate (s_0287)  (cytoplasm)

42. 5-aminolevulinate transport
   5-aminolevulinate (s_0315) ⇌ 5-aminolevulinate (s_0317)  (cytoplasm)

43. acetaldehyde transport
   acetaldehyde (s_0361) ⇌ acetaldehyde (s_0359)  (cytoplasm)

44. adenine transport
   adenine (s_0383) ⇌ adenine (s_0385)  (cytoplasm)

45. adenosine 3',5'-bisphosphate transport
   adenosine 3',5'-bismonophosphate (s_0390) ⇌ adenosine 3',5'-bismonophosphate (s_0392)  (cytoplasm)
   Genes: MRX21 [YPR011C]

46. asparagine transport
   L-asparagine (s_0969) → L-asparagine (s_0971)  (cytoplasm)
   Genes: GNP1 [YDR508C]

47. CO2 transport
   CO2 (s_0456) ⇌ CO2 (s_0460)  (cytoplasm)

48. D-erythrose 4-phosphate transport
   D-erythrose 4-phosphate (s_0551) ⇌ D-erythrose 4-phosphate (s_0552)  (cytoplasm)

49. dhnpt transport
   7,8-dihydroneopterin (s_0343) ⇌ 7,8-dihydroneopterin (s_0344)  (cytoplasm)

50. dihydrofolate transport
   dihydrofolic acid (s_0625) ⇌ dihydrofolic acid (s_0626)  (cytoplasm)

51. dihydropteroate transport
   7,8-dihydropteroate (s_0347) ⇌ 7,8-dihydropteroate (s_0348)  (cytoplasm)
   Note: MetaNetX ID curated (PR #220)

52. dihydroxyacetone phosphate transport
   dihydroxyacetone phosphate (s_0632) ⇌ dihydroxyacetone phosphate (s_0629)  (cytoplasm)

53. ethanol transport, mitochondrial
   ethanol (s_0680) ⇌ ethanol (s_0682)  (cytoplasm)

54. farnesyl diphosphate transport
   farnesyl diphosphate (s_0190) ⇌ farnesyl diphosphate (s_0191)  (cytoplasm)

55. formate transport
   formate (s_0724) → formate (s_0722)  (cytoplasm)

56. glycerol-3-phosphate shuttle
   glycerol 3-phosphate (s_0767) ⇌ glycerol 3-phosphate (s_0770)  (cytoplasm)

57. glycine transport
   L-glycine (s_1003) ⇌ L-glycine (s_1005)  (cytoplasm)
   Genes: YMC1 [YPR058W]

58. glycoaldehyde transport
   glycolaldehyde (s_0775) ⇌ glycolaldehyde (s_0777)  (cytoplasm)

59. guanine transport
   guanine (s_0787) ⇌ guanine (s_0789)  (cytoplasm)

60. guanosine transport
   guanosine (s_0790) → guanosine (s_0792)  (cytoplasm)

61. hydroxymethylglutaryl-CoA transport
   3-hydroxy-3-methylglutaryl-CoA (s_0218) ⇌ 3-hydroxy-3-methylglutaryl-CoA (s_0221)  (cytoplasm)

62. indole-3-acetaldehyde transport
   indol-3-ylacetaldehyde (s_0850) ⇌ indol-3-ylacetaldehyde (s_0852)  (cytoplasm)

63. indole-3-acetate transport
   indole-3-acetate (s_0853) ⇌ indole-3-acetate (s_0854)  (cytoplasm)

64. isoamyl alcohol transport
   isoamylol (s_0929) ⇌ isoamylol (s_0931)  (cytoplasm)

65. isobutyl alcohol transport
   isobutanol (s_0932) ⇌ isobutanol (s_0934)  (cytoplasm)

66. L-alanine transport
   L-alanine (s_0957) → L-alanine (s_0955)  (cytoplasm)

67. L-erythro-4-hydroxyglutamate transport
   erythro-4-hydroxy-L-glutamic acid (s_0677) ⇌ erythro-4-hydroxy-L-glutamic acid (s_0678)  (cytoplasm)

68. L-isoleucine transport
   L-isoleucine (s_1018) → L-isoleucine (s_1016)  (cytoplasm)

69. L-proline transport
   L-proline (s_1035) ⇌ L-proline (s_1037)  (cytoplasm)

70. methionine transport
   L-methionine (s_1031) → L-methionine (s_1029)  (cytoplasm)
   Genes: GNP1 [YDR508C]

71. NH3 transport
   ammonium (s_0419) ⇌ ammonium (s_0421)  (cytoplasm)

72. O2 transport
   oxygen (s_1275) ⇌ oxygen (s_1278)  (cytoplasm)

73. panthetheine 4'-phosphate transport
   pantetheine 4'-phosphate (s_1307) ⇌ pantetheine 4'-phosphate (s_1308)  (cytoplasm)

74. phenylacetaldehyde transport
   phenylacetaldehyde (s_1318) ⇌ phenylacetaldehyde (s_1320)  (cytoplasm)

75. phenylalanine transport
   L-phenylalanine (s_1032) → L-phenylalanine (s_1034)  (cytoplasm)

76. protoporphyrinogen IX transport
   protoporphyrinogen (s_1384) ⇌ protoporphyrinogen (s_1385)  (cytoplasm)

77. PRPP transport
   PRPP (s_1386) ⇌ PRPP (s_1387)  (cytoplasm)

78. pyrophosphate transport
   diphosphate (s_0633) ⇌ diphosphate (s_0636)  (cytoplasm)

79. quinolinate transport
   quinolinate (s_1403) ⇌ quinolinate (s_1404)  (cytoplasm)

80. riboflavin transport
   riboflavin (s_1405) → riboflavin (s_1407)  (cytoplasm)

81. S-adenosyl-L-homocysteine transport
   S-adenosyl-L-homocysteine (s_1413) ⇌ S-adenosyl-L-homocysteine (s_1415)  (cytoplasm)

82. serine transport
   L-serine (s_1039) ⇌ L-serine (s_1042)  (cytoplasm)
   Genes: GNP1 [YDR508C]

83. threonine transport
   L-threonine (s_1045) → L-threonine (s_1047)  (cytoplasm)
   Genes: GNP1 [YDR508C]

84. tryptophan transport
   L-tryptophan (s_1048) → L-tryptophan (s_1050)  (cytoplasm)

85. tryptophol transport
   tryptophol (s_1529) ⇌ tryptophol (s_1531)  (cytoplasm)

86. tyrosine transport
   L-tyrosine (s_1051) → L-tyrosine (s_1053)  (cytoplasm)

87. valine transport
   L-valine (s_1056) ⇌ L-valine (s_1058)  (cytoplasm)

88. water diffusion
   H2O (s_0803) ⇌ H2O (s_0807)  (cytoplasm)

89. proton leak
   H+ (s_0794) → H+ (s_0799)  (cytoplasm)

90. heme a transport
   heme a (s_0811) ⇌ heme a (s_3714)  (cytoplasm)

91. Magnesium transporter MRS2, mitochondrial (RNA-splicing protein MRS2)
   Mg(2+) (s_4013) ⇌ Mg(2+) (s_4014)  (cytoplasm)
   Genes: MRS2 [YOR334W] or MFM1 [YPL060W]
   Note: added after new annotation (PR #142)

92. N-acetyl-L-glutamate transport
   N-acetyl-L-glutamate (s_4173) ⇌ N-acetyl-L-glutamate (s_1192)  (cytoplasm)
   Note: added after the Biolog update (PR #149); N-acetyl-L-glutamate_N Source

93. nicotinate transport
   H+ (s_0794) + nicotinate (s_1219) ⇌ H+ (s_0799) + nicotinate (s_1221)  (cytoplasm)

94. propionyl-CoA transport
   ATP + H2O + propionyl-CoA → ADP + H+ + phosphate + propionyl-CoA  (cytoplasm)
   Note: added after Gapfilling (PR #185); unknown transporter

95. oleate transport
   oleate (s_1260) ⇌ oleate (s_3677)  (cytoplasm)

96. L-glutamine transport
   L-glutamine (s_0999) ⇌ L-glutamine (s_3755)  (cytoplasm)

97. O-acetyl-L-serine transport
   O-acetyl-L-serine (s_1234) ⇌ O-acetyl-L-serine (s_3905)  (cytoplasm)

98. hydrogen sulfide transport
   hydrogen sulfide (s_0841) ⇌ hydrogen sulfide (s_3906)  (cytoplasm)

99. L-cysteinylglycine transport
   H+ (s_0794) + L-cysteinylglycine (s_0983) ⇌ H+ (s_0799) + L-cysteinylglycine (s_3925)  (cytoplasm)

100. thiosulfate transport
   thiosulfate (s_4113) ⇌ thiosulfate (s_4010)  (cytoplasm)

101. sulphite transport
   sulphite (s_1469) ⇌ sulphite (s_4011)  (cytoplasm)

102. ethyl hexanoate transport, mitochondrial
   ethyl hexanoate (s_4212) ⇌ ethyl hexanoate (s_4221)  (cytoplasm)
   Note: added for FA ester pathways (PR #190)

103. ethyl octanoate transport, mitochondrial
   ethyl octanoate (s_4214) ⇌ ethyl octanoate (s_4222)  (cytoplasm)
   Note: added for FA ester pathways (PR #190)

104. ethyl butanoate transport, mitochondrial
   ethyl butanoate (s_4216) ⇌ ethyl butanoate (s_4223)  (cytoplasm)
   Note: added for FA ester pathways (PR #190)

105. hexyl acetate transport, mitochondrial
   hexyl acetate (s_4218) → hexyl acetate (s_4224)  (cytoplasm)
   Note: added for FA ester pathways (PR #190)

106. ethyl decanoate transport, mitochondrial
   ethyl decanoate (s_4220) → ethyl decanoate (s_4225)  (cytoplasm)
   Note: added for FA ester pathways (PR #190)

107. ethyl acetate transport, mitochondrial
   ethyl acetate (s_4231) → ethyl acetate (s_0685)  (cytoplasm)
   Note: added for FA ester pathways (PR #190)

108. 1-propyl alcohol transport, mitochondrial
   propanol (s_4235) ⇌ propanol (s_4233)  (cytoplasm)
   Note: added for FA ester pathways (PR #190)

109. methionol transport, mitochondrial
   methionol (s_4241) ⇌ methionol (s_4239)  (cytoplasm)
   Note: added for FA ester pathways (PR #190)

110. tyrosol transport, mitochondrial
   tyrosol (s_4247) ⇌ tyrosol (s_4245)  (cytoplasm)
   Note: added for FA ester pathways (PR #190)

111. ethyl propionate transport, mitochondrial
   ethyl propionate (s_4253) ⇌ ethyl propionate (s_4261)  (cytoplasm)
   Note: added for FA ester pathways (PR #190)

112. polyphosphate transport, c-m
   H+ (s_0794) + polyphosphate (s_4018) ⇌ H+ (s_0799) + polyphosphate (s_4291)  (cytoplasm)
   Note: Volatile esters and polyphosphate curation (PR #337)

113. 2-oxoadipate and 2-oxoglutarate transport
   2-oxoadipic acid (s_0177) + 2-oxoglutarate (s_0180) ⇌ 2-oxoadipic acid (s_0176) + 2-oxoglutarate (s_0182)  (cytoplasm)
   Genes: ODC2 [YOR222W] or ODC1 [YPL134C]

114. AKG transporter, mitochonrial
   2-oxoglutarate (s_0180) + citrate (s_0524) ⇌ 2-oxoglutarate (s_0182) + citrate (s_0522)  (cytoplasm)
   Genes: YHM2 [YMR241W]

115. oxoglutarate/malate exchange
   (S)-malate (s_0066) + 2-oxoglutarate (s_0182) → (S)-malate (s_0068) + 2-oxoglutarate (s_0180)  (cytoplasm)
   Genes: ODC2 [YOR222W] or ODC1 [YPL134C]

116. citrate transport
   citrate (s_0522) + phosphoenolpyruvate (s_1361) ⇌ citrate (s_0524) + phosphoenolpyruvate (s_1360)  (cytoplasm)
   Genes: CTP1 [YBR291C]

Genes: ODC2, ODC1, PET9, AAC3, AAC1, YHM2, CTP1, LEU5, RIM2, MRS3, MRS4, AGC1, DIC1, YEA6, YIA6, ORT1, PIC2, MIR1, PET8, SFC1, OAC1, AQR1, JEN1, MRX21, GNP1, YMC1, MPC1, MPC3, MPC2, MRS2, MFM1